One subsystem of blankName (saracardoso/Metabolic_Models), a genome-scale metabolic model of Homo sapiens: 10 reactions and 8 genes.

reaction | equation | compartment | EC | gene rule | PMID
MAR01573 | acetoacetyl-CoA + acetyl-CoA + H2O => CoA + H+ + HMG-CoA | mitochondria | 2.3.3.10 | HMGCS2 | 11479731, 11087424, 11108725, 1358203, 7893153 Closed in the default model.
MAR06901 | farnesyl-PP + 7 isopentenyl-pPP => all-trans-decaprenyl-diphosphate + 7 PPi | cytosol | 2.5.1.91 | PDSS1 or PDSS2 | -
MAR06903 | 4-hydroxybenzoate + all-trans-decaprenyl-diphosphate => 3-decaprenyl-4-hydroxybenzoate + PPi | mitochondria | 2.5.1.39 | COQ2 | -
MAR06904 | 3-decaprenyl-4-hydroxybenzoate + H+ + NADPH + O2 => 3,4-dihydroxy-5-all-trans-decaprenylbenzoate + H2O + NADP+ | mitochondria | 1.14.13.- | COQ6 | -
MAR06905 | 3,4-dihydroxy-5-all-trans-decaprenylbenzoate + SAM => 3-methoxy-4-hydroxy-5-all-trans-decaprenylbenzoate + H+ + SAH | mitochondria | 2.1.1.114 | COQ3 | -
MAR06906 | 3-methoxy-4-hydroxy-5-all-trans-decaprenylbenzoate + H+ => 2-methoxy-6-(all-trans-decaprenyl)phenol + CO2 | mitochondria | 4.1.1.- | - | -
MAR06907 | 2-methoxy-6-(all-trans-decaprenyl)phenol + H+ + NADPH + O2 => 2-methoxy-6-all trans-decaprenyl-2-methoxy-1,4-benzoquinol + H2O + NADP+ | mitochondria | 1.14.13.- | COQ6 | -
MAR06908 | 2-methoxy-6-all trans-decaprenyl-2-methoxy-1,4-benzoquinol + SAM => 6-methoxy-3-methyl-2-all-trans-decaprenyl-1,4-benzoquinol + H+ + SAH | mitochondria | 2.1.1.201 | COQ5 | -
MAR06909 | 6-methoxy-3-methyl-2-all-trans-decaprenyl-1,4-benzoquinol + H+ + NADPH + O2 => 3-demethylubiquinol-10 + H2O + NADP+ | mitochondria | 1.14.-.- | COQ7 | -
MAR06910 | 3-demethylubiquinol-10 + SAM => H+ + SAH + ubiquinol | mitochondria | 2.1.1.64 | COQ3 | -

Subsystem: Terpenoid backbone biosynthesis